DF (cumbof/muODE): N-acetylneuraminate and N-acetylmannosamine degradation I
Organism: an organism or community that the file does not name
5 reactions and 2 genes.

1. N-Acetylneuraminate pyruvate-lyase (N-acetyl-D-mannosamine-forming) (rxn01322_c0), EC 4.1.3.3
   Neu5Ac ⇌ Pyruvate + N-Acetyl-D-mannosamine  (cytosol)
   Genes: CP102279_1_2738
   KEGG R01811; MetaNetX MNXR95296

2. N-Acetylneuraminate pyruvate-lyase (N-acetyl-D-mannosamine-forming) (rxn15266_c0), EC 4.1.3.3
   5-acetamido-3,5-dideoxy-D-glycero-alpha-D-galacto-non-2-ulopyranosonate ⇌ Pyruvate + N-Acetyl-D-mannosamine  (cytosol)
   Genes: CP102279_1_2738

3. N-Acetylneuraminate pyruvate-lyase (N-acetyl-D-mannosamine-forming) (rxn15267_c0), EC 4.1.3.3
   5-acetamido-3,5-dideoxy-D-glycero-beta-D-galacto-non-2-ulopyranosonate ⇌ Pyruvate + N-Acetyl-D-mannosamine  (cytosol)
   Genes: CP102279_1_2738

4. N-Acetyl-D-glucosamine 6-phosphate 2-epimerase (rxn01506_c0), EC 5.1.3.9
   N-Acetyl-D-glucosamine 6-phosphate ⇌ N-Acetylmannosamine 6-phosphate  (cytosol)
   Genes: CP102279_1_2739
   KEGG R02087; MetaNetX MNXR95804

5. N-Acyl-D-glucosamine 6-phosphate 2-epimerase (rxn06240_c0), EC 5.1.3.9
   N-Acyl-D-mannosamine 6-phosphate ⇌ N-Acyl-D-glucosamine 6-phosphate  (cytosol)
   Genes: CP102279_1_2739
   KEGG R02770; MetaNetX MNXR107716